A KEGG organism pathway
Organism: Edwardsiella ictaluri (Prokaryotes > Bacteria > Enterobacteria > Edwardsiella)
Derived from the reference map by orthology, which does not show that the pathway is active here.

Reaction sequence 1
1. Nitrate => Nitrite. Nitrite + Acceptor + H2O <=> Nitrate + Reduced acceptor (R00798, EC 1.7.99.-). Catalysed by nitrate reductase / nitrite oxidoreductase, alpha subunit: NT01EI_0256; nitrate reductase / nitrite oxidoreductase, beta subunit: NT01EI_0255; nitrate reductase gamma subunit: NT01EI_0253; nitrate reductase (cytochrome): NT01EI_1217; nitrate reductase (cytochrome), electron transfer subunit: NT01EI_1220. Alternatively: Nitrate + Hydroquinone <=> Nitrite + Quinone + H2O (R09497, EC 1.7.5.1). Catalysed by nitrate reductase / nitrite oxidoreductase, alpha subunit: NT01EI_0256; nitrate reductase / nitrite oxidoreductase, beta subunit: NT01EI_0255; nitrate reductase gamma subunit: NT01EI_0253. Alternatively: 2 Ferrocytochrome + Nitrate <=> 2 Ferricytochrome + Nitrite + H2O (R03071, EC 1.9.6.1). Catalysed by nitrate reductase (cytochrome): NT01EI_1217.
2. Nitrite => Ammonia. Ammonia + 2 H2O + 6 Ferricytochrome c <=> Nitrite + 6 Ferrocytochrome c + 6 H+ (R05712, EC 1.7.2.2). Catalysed by nitrite reductase (cytochrome c-552): NT01EI_3162.

This pathway is Nitrogen cycle - Edwardsiella ictaluri.
KEGG pathway eic01310
Class: Pathway map

This map is essentially the same as map00910 Nitrogen metabolism, but an emphasis here is how chemical compounds are transformed as a biogeochemical cycle and how different microorganisms are involved in specific transformation processes represented by KEGG module M numbers. They include: nitrogen fixation of converting atmospheric nitrogen to ammonia by diazotrophs, such as Rhizobium and Klebsiella, nitrification or oxidation of ammonia to nitrite and nitrate by denitrifying bacteria, such as Nitrosospira, denitrification or reduction of nitrate ultimately to molecular nitrogen by denitrifying bacteria, such as Pseudomonas, dissimilatory nitrate reduction from nitrate to ammonia by many bacteria including Enterobacteria, and annamox or anaerobic ammonium oxidation for conversion of nitrite and ammonium ion directly to molecular nitrogen by certain Planctomycetota. In the nitrogen cycle, eukaryotes are involved only in the energy-consuming assimilatory nitrate reduction. More details of organism groups responsible for each transformation step can be viewed from Taxonomy mapping.
